AGORA 1.03 Escherichia sp. 3_2_53FAA: Urea cycle
Organism: Escherichia sp. 3_2_53FAA
7 reactions and 8 genes.

- Acetyl-CoA + L-glutamate(1-) -> N-acetyl-L-glutamate(2-) + CoA + H+ in the cytosol. N-acetylglutamate synthase (EC 2.3.1.1), encoded by 469598.5.peg.1680.
- N(2)-acetyl-L-ornithine + H2O <-> acetate + Ornithine in the cytosol. Acetylornithine deacetylase, reversible, encoded by 469598.5.peg.4706.
- Carbamoyl phosphate + Ornithine <-> L-citrulline + H+ + phosphate in the cytosol. ornithine carbamoyltransferase (EC 2.1.3.3), encoded by 469598.5.peg.3526 and 469598.5.peg.3531.
- H+ + Ornithine -> CO2 + Putrescine in the cytosol. Ornithine Decarboxylase (EC 4.1.1.17), encoded by 469598.5.peg.1545 or 469598.5.peg.315.
- S-Adenosylmethioninamine + Putrescine -> 5-Methylthioadenosine + H+ + Spermidine in the cytosol. Spermidine Synthase (EC 2.5.1.16), encoded by 469598.5.peg.3910.
- 2-acetamido-5-oxopentanoate + NADP+ + phosphate <-> N-acetyl-L-gamma-glutamyl phosphate(3-) + H+ + NADPH in the cytosol. N-acetyl-g-glutamyl-phosphate reductase (EC 1.2.1.38), encoded by 469598.5.peg.4707.
- L-Glutamate 5-semialdehyde -> 1-Pyrroline-5-carboxylate + H2O + H+ in the cytosol. L-Glutamate 5-Semialdehyde Dehydratase (Spontaneous), no gene assigned.